Alanine, aspartate and glutamate metabolism in Acidaminococcus intestini (strain RyC-MR95)
Subsystem of Path2Models BMID000000142045, a genome-scale metabolic model of Acidaminococcus intestini (strain RyC-MR95). It holds 19 reactions and 17 genes.
The model assigns no subsystems; reactions are grouped by the KEGG pathway of their KEGG reaction, so a group may be only a fragment of its pathway. Arrows are two-way because the pipeline did not curate directions.

reaction | equation | compartment | EC | gene rule | PMID
MNXR55597_i: 5-phosphoribosylamine:diphosphate phospho-alpha-D-ribosyltransferase (glutamate-amidating) | H2O + L-glutamine zwitterion + 5-phosphoribosyl diphosphate ⇌ diphosphate(3-) + 5-phosphonato-D-ribosylaminium(1-) + L-glutamate | intracellular | 2.4.2.14 | Acin_1070 | -
MNXR33037_i: hydrogen-carbonate:L-glutamine amido-ligase (ADP-forming, carbamate-phosphorylating) | H2O + 2 ATP + L-glutamine zwitterion + bicarbonate ⇌ 2 H(+) + carbamoyl phosphate(2-) + 2 ADP + L-glutamate + phosphate | intracellular | 6.3.5.5 | Acin_1023 or Acin_1024 | -
MNXR856_i: carbamoyl-phosphate:L-aspartate carbamoyltransferase | H(+) + N-carbamoyl-L-aspartate(2-) + phosphate ⇌ carbamoyl phosphate(2-) + L-aspartate(1-) | intracellular | 2.1.3.2 | Acin_1021 | -
MNXR54990_i: IMP:L-aspartate ligase (GDP-forming) | H(+) + IMP(2-) + L-aspartate(1-) + GTP ⇌ 2 H(+) + GDP(2-) + N(6)-(1,2-dicarboxylatoethyl)-AMP(4-) + phosphate | intracellular | 6.3.4.4 | Acin_2410 | -
MNXR514_i: N6-(1,2-dicarboxyethyl)AMP AMP-lyase (fumarate-forming) | AMP + fumarate(2-) ⇌ N(6)-(1,2-dicarboxylatoethyl)-AMP(4-) | intracellular | 4.3.2.2 | Acin_2411 | -
MNXR842_i: L-Asparagine amidohydrolase | NH4(+) + L-aspartate(1-) ⇌ L-asparagine zwitterion + H2O | intracellular | 3.5.1.1, 3.5.1.38, 3.5.5.4 | Acin_2426 | -
MNXR844_i: L-aspartate:ammonia ligase (AMP-forming) | H(+) + diphosphate(3-) + AMP + L-asparagine zwitterion ⇌ NH4(+) + ATP + L-aspartate(1-) | intracellular | 6.3.1.1, 6.3.5.4 | Acin_2426 | -
MNXR32641_i: L-Aspartate:2-oxoglutarate aminotransferase | oxaloacetate + L-glutamate ⇌ 2-oxoglutarate + L-aspartate(1-) | intracellular | 2.6.1.1 | Acin_0414 or Acin_1200 | -
MNXR31609_i: L-Glutamate:NADP+ oxidoreductase (transaminating) | H(+) + 2-oxoglutarate + L-glutamine zwitterion + NADPH ⇌ NADP(+) + 2 L-glutamate | intracellular | 1.4.1.13 | Acin_2036 or Acin_0414 or Acin_0586 or Acin_1200 | -
MNXR31608_i: L-glutamate:NAD+ oxidoreductase (transaminating) | H(+) + NADH(2-) + 2-oxoglutarate + L-glutamine zwitterion ⇌ NAD(+) + 2 L-glutamate | intracellular | 1.4.1.14 | Acin_2036 or Acin_0414 or Acin_0586 or Acin_1200 | -
MNXR32818_i: L-glutamate:NAD+ oxidoreductase (deaminating) | H2O + NAD(+) + L-glutamate ⇌ H(+) + NADH(2-) + NH4(+) + 2-oxoglutarate | intracellular | 1.4.1.2, 1.4.1.3, 1.4.1.4 | Acin_0586 or Acin_0414 or Acin_1200 or Acin_2036 | -
MNXR33333_i: L-Glutamate:NADP+ oxidoreductase (deaminating) | H2O + NADP(+) + L-glutamate ⇌ H(+) + NH4(+) + 2-oxoglutarate + NADPH | intracellular | 1.4.1.13, 1.4.1.2, 1.4.1.3, 1.4.1.4 | Acin_0414 or Acin_0586 or Acin_1200 or Acin_2036 | -
MNXR32635_i: L-Alanine:2-oxoglutarate aminotransferase | pyruvate + L-glutamate ⇌ 2-oxoglutarate + L-alanine zwitterion | intracellular | 2.6.1.2 | Acin_0414 or Acin_1200 | -
MNXR32767_i: L-Glutamate:ammonia ligase (ADP-forming) | H(+) + L-glutamine zwitterion + ADP + phosphate ⇌ NH4(+) + ATP + L-glutamate | intracellular | 6.3.1.2 | Acin_0470 or Acin_2391 | -
MNXR32746_i: L-Glutamine amidohydrolase | H2O + L-glutamine zwitterion ⇌ NH4(+) + L-glutamate | intracellular | 1.4.1.13, 1.4.7.1, 3.5.1.2, 3.5.1.38, 4.3.3.6, 6.3.5.4, 6.3.5.5 | Acin_2391 or Acin_0470 | -
MNXR37162_i: L-glutamine:D-fructose-6-phosphate isomerase (deaminating) | L-glutamine zwitterion + beta-D-fructofuranose 6-phosphate(2-) ⇌ 2-ammonio-2-deoxy-D-glucopyranose 6-phosphate(1-) + L-glutamate | intracellular | 2.6.1.16 | Acin_1479 or Acin_0229 | -
MNXR33036_i: L-aspartate:L-glutamine amido-ligase (AMP-forming) | H2O + ATP + L-glutamine zwitterion + L-aspartate(1-) ⇌ H(+) + diphosphate(3-) + AMP + L-asparagine zwitterion + L-glutamate | intracellular | 6.3.5.4 | Acin_2426 or Acin_2036 | -
MNXR783_i: L-Citrulline:L-aspartate ligase (AMP-forming) | H(+) + diphosphate(3-) + AMP + (N(omega)-L-arginino)succinate(1-) ⇌ L-citrulline zwitterion + ATP + L-aspartate(1-) | intracellular | 6.3.4.5 | Acin_2075 | -
MNXR782_i: 2-(Nomega-L-arginino)succinate arginine-lyase (fumarate-forming) | L-argininium(1+) + fumarate(2-) ⇌ (N(omega)-L-arginino)succinate(1-) | intracellular | 4.3.2.1 | Acin_2074 | -

Genes: Acin_1070, Acin_2411, Acin_2410, Acin_1023, Acin_1024, Acin_1021, Acin_2426, Acin_0414, Acin_1200, Acin_2075, Acin_2074, Acin_2036, Acin_0586, Acin_0470, Acin_2391, Acin_1479, Acin_0229